P. pastoris model iMT1026 v3 (ymorningrock/ferulic-acid-tolerance): Complex Alcohol Metabolism
Organism: Komagataella phaffii GS115
20 reactions and 8 genes.

1. 3-Isopropylmalate 3-methyltransferase
   S-Adenosyl-L-methionine + 3-Carboxy-2-hydroxy-4-methylpentanoate → S-Adenosyl-L-homocysteine + 3-isopropylmalate-methyl-ester  (cytosol)
   Genes: PAS_chr3_0330

2. 3-Methyl-2-oxobutanoate decarboxylase, EC 4.1.1.72
   H+ + 3-Methyl-2-oxobutanoate → CO2 + 2-methylpropanal  (cytosol)
   Genes: PAS_chr3_0188

3. aldehyde dehydrogenase (isobutyl alcohol, NAD), EC 1.1.1.1
   H+ + NADH + 2-methylpropanal → NAD+ + Isobutyl alcohol  (cytosol)
   Genes: PAS_chr2-1_0472 or PAS_chr3_1028

4. aldehyde dehydrogenase (isobutyl alcohol, NADP), EC 1.1.1, 1.1.1.1, 1.1.1.21
   H+ + NADPH + 2-methylpropanal → NADP + Isobutyl alcohol  (cytosol)
   Genes: PAS_chr4_0576

5. 4-Methyl-2-oxopentanoate decarboxylase, EC 4.1.1.1
   H+ + 4-Methyl-2-oxopentanoate → CO2 + 3-Methylbutanal  (cytosol)
   Genes: PAS_chr3_0188 or PAS_chr3_0095

6. aldehyde dehydrogenase (isoamyl alcohol, NAD), EC 1.1.1.1, 1.1.1.265
   H+ + NADH + 3-Methylbutanal → NAD+ + Isoamyl alcohol  (cytosol)
   Genes: PAS_chr2-1_0472 or PAS_chr3_1028

7. aldehyde dehydrogenase (isoamyl alcohol, NADP), EC 1.1.1.265
   H+ + NADPH + 3-Methylbutanal → NADP + Isoamyl alcohol  (cytosol)
   Genes: PAS_chr4_0576

8. Isoamyl acetate-hydrolyzing esterase, EC 3.1
   H2O + Isoamyl acetate → H+ + Acetate + Isoamyl alcohol  (cytosol)
   Genes: PAS_chr4_0922

9. Isobutyl acetate-hydrolyzing esterase, EC 3.1
   H2O + isobutyl acetate → H+ + Acetate + Isobutyl alcohol  (cytosol)
   Genes: PAS_chr4_0922

10. Ethyl acetate-hydrolyzing esterase
   H2O + ethylacetate → H+ + Acetate + Ethanol  (cytosol)
   Genes: PAS_chr4_0922

11. aldehyde dehydrogenase (2-methylbutanol, NAD), EC 1.1.1.1, 1.1.1.2
   H+ + NADH + 2-Methylbutanal → NAD+ + 2-methyl-1-butanol  (cytosol)
   Genes: PAS_chr2-1_0472 or PAS_chr3_1028

12. aldehyde dehydrogenase (2-methylbutanol, NAD), mitochondrial, EC 1.1.1.1, 1.1.1.2
   H+ + NADH + 2-Methylbutanal → NAD+ + 2-methyl-1-butanol  (mitochondria)
   Genes: PAS_chr2-1_0472

13. aldehyde dehydrogenase (2-methylbutanol, NADP), EC 1.1.1.2, 1.1.1.21
   H+ + NADPH + 2-Methylbutanal → NADP + 2-methyl-1-butanol  (cytosol)
   Genes: PAS_chr1-1_0360 or PAS_chr4_0576

14. aldehyde dehydrogenase (isobutyl alcohol, NAD), mitochondrial, EC 1.1.1.1
   H+ + NADH + 2-methylpropanal → NAD+ + Isobutyl alcohol  (mitochondria)
   Genes: PAS_chr2-1_0472

15. aldehyde dehydrogenase (isoamyl alcohol, NAD), mitochondrial, EC 1.1.1.1, 1.1.1.265
   H+ + NADH + 3-Methylbutanal → NAD+ + Isoamyl alcohol  (mitochondria)
   Genes: PAS_chr2-1_0472

16. aldehyde dehydrogenase (2-phenylethanol, NAD), EC 1.1.1.1, 1.1.1.90
   H+ + NADH + Phenylacetaldehyde → NAD+ + 2-Phenylethanol  (cytosol)
   Genes: PAS_chr2-1_0472 or PAS_chr3_1028

17. aldehyde dehydrogenase (2-phenylethanol, NAD), mitochondrial, EC 1.1.1.1, 1.1.1.90
   H+ + NADH + Phenylacetaldehyde → NAD+ + 2-Phenylethanol  (mitochondria)
   Genes: PAS_chr2-1_0472

18. aldehyde dehydrogenase (2-phenylethanol, NADP), EC 1.1.1, 1.1.1.21
   H+ + NADPH + Phenylacetaldehyde → NADP + 2-Phenylethanol  (cytosol)
   Genes: PAS_chr4_0576

19. aldehyde dehydrogenase (tryptophol, NAD), EC 1.1.1.190
   H+ + NADH + Indole-3-acetaldehyde → NAD+ + Indole-3-ethanol  (cytosol)
   Genes: PAS_chr2-1_0472 or PAS_chr3_1028

20. aldehyde dehydrogenase (tryptophol, NAD), mitochondrial, EC 1.1.1.190
   H+ + NADH + Indole-3-acetaldehyde → NAD+ + Indole-3-ethanol  (mitochondria)
   Genes: PAS_chr2-1_0472